One subsystem of SRR9205578.asm1 (Gibbons-Lab/2021_microbiome_course_data), a genome-scale metabolic model of an organism or community that the file does not name: 5 reactions.
The model file names no subsystems; reactions are grouped by the subsystem or pathway that their identifiers have in BiGG, VMH, KEGG or MetaCyc, so a group may be only a fragment of its pathway.

- 3-Dehydroshikimate -> 3,4-Dihydroxybenzoate + H2O in the cytosol. Dehydroshikimate dehydratase (EC 4.2.1.118), no gene assigned. Rhea 24848, 24849; KEGG R01627; MetaNetX MNXR97453.
- 3,4-Dihydroxybenzoate + O2 -> Cis,cis-Butadiene-1,2,4-tricarboxylate + 2 H+ in the cytosol. Protocatechuate 3 4 dioxygenase (EC 1.13.11.3), no gene assigned. Rhea 10084, 10085; KEGG R01631; MetaNetX MNXR102399.
- Cis,cis-Butadiene-1,2,4-tricarboxylate + H+ -> 4-Carboxymuconolactone in the cytosol. 3 carboxy cis cis muconate cycloisomerase (EC 5.5.1.2), no gene assigned. Rhea 23656, 23657; KEGG R03307; MetaNetX MNXR101765.
- 5-Oxo-4,5-dihydrofuran-2-acetate + H2O -> 3-Oxoadipate + H+ in the cytosol. 3-oxoadipate enol-lactone hydrolase (EC 3.1.1.24), no gene assigned. Rhea 10184, 10185; KEGG R02991; MetaNetX MNXR102247.
- 3-Oxoadipate + Succinyl-CoA -> 3-Oxoadipyl-CoA + Succinate in the cytosol. 3-oxoadipate CoA-transferase (EC 2.8.3.6), no gene assigned. Rhea 12048, 12049; KEGG R02990; MetaNetX MNXR94940.

Subsystem: Aromatic Compounds Degradation, B Ketoadipate pathway